Arginine and proline metabolism in Staphylococcus aureus subsp. aureus N315
Subsystem of Staphylococcus aureus subsp. aureus N315 SEED model (ModelSEED/ProjectNotebooks), a genome-scale metabolic model of Staphylococcus aureus subsp. aureus N315. It holds 16 reactions and 14 genes.
The model file names no subsystems; reactions are grouped by the subsystem or pathway that their identifiers have in BiGG, VMH, KEGG or MetaCyc, so a group may be only a fragment of its pathway.

1. D-nopaline:NADP+ oxidoreductase (L-arginine-forming) (rxn00403), EC 1.5.1.19
   H2O + NADP + D-Nopaline <-> NADPH + 2-Oxoglutarate + L-Arginine + H+  (cytosol)
   Genes: peg.2177

2. N2-Acetyl-L-ornithine:2-oxoglutarate aminotransferase (rxn01637), EC 2.6.1.11
   2-Oxoglutarate + N-Acetylornithine <-> L-Glutamate + 2-Acetamido-5-oxopentanoate  (cytosol)
   Genes: peg.183

3. Acetyl-CoA:L-glutamate N-acetyltransferase (rxn00192), EC 2.3.1.1
   Acetyl-CoA + L-Glutamate -> CoA + H+ + N-Acetyl-L-glutamate  (cytosol)
   Genes: peg.181

4. ATP:N-acetyl-L-glutamate 5-phosphotransferase (rxn01917), EC 2.7.2.8
   ATP + H+ + N-Acetyl-L-glutamate -> ADP + n-acetylglutamyl-phosphate  (cytosol)
   Genes: peg.180

5. N-Acetyl-L-glutamate-5-semialdehyde:NADP+ 5-oxidoreductase (rxn02465), EC 1.2.1.38
   NADP + Phosphate + 2-Acetamido-5-oxopentanoate <-> NADPH + n-acetylglutamyl-phosphate  (cytosol)
   Genes: peg.182

6. N2-Acetyl-L-ornithine:L-glutamate N-acetyltransferase (rxn01636), EC 2.3.1.35
   L-Glutamate + N-Acetylornithine <-> Ornithine + N-Acetyl-L-glutamate  (cytosol)
   Genes: peg.181

7. Carbamoyl-phosphate:L-ornithine carbamoyltransferase (rxn01019), EC 2.1.3.3
   Ornithine + Carbamoylphosphate <-> Phosphate + 2 H+ + Citrulline  (cytosol)
   Genes: (peg.2514) or (peg.1047)

8. L-Arginine iminohydrolase (rxn00395), EC 3.5.3.6
   H2O + L-Arginine <-> NH3 + Citrulline  (cytosol)
   Genes: peg.2515

9. L-Ornithine ammonia-lyase(cyclizing) (rxn00471), EC 4.3.1.12
   Ornithine -> NH3 + H+ + L-Proline  (cytosol)
   Genes: peg.115

10. Proline dehydrogenase (rxn09188), EC 1.5.99.8
   FAD + L-Proline -> FADH2 + 1-Pyrroline-5-carboxylate  (cytosol)
   Genes: peg.1636

11. L-Proline:NADP+ 5-oxidoreductase (rxn00931), EC 1.5.1.2
   NADPH + H+ + 1-Pyrroline-5-carboxylate -> NADP + L-Proline  (cytosol)
   Genes: peg.1379

12. L-Ornithine carboxy-lyase (rxn00470), EC 4.1.1.17
   Ornithine + H+ -> CO2 + Putrescine  (cytosol)
   Genes: peg.452

13. L-Ornithine:2-oxo-acid aminotransferase (rxn00467), EC 2.6.1.13
   2-Oxoglutarate + Ornithine -> L-Glutamate + L-Glutamate5-semialdehyde  (cytosol)
   Genes: peg.840

14. L-Arginine carboxy-lyase (rxn00405), EC 4.1.1.19
   L-Arginine + H+ -> CO2 + Agmatine  (cytosol)
   Genes: peg.452

15. Agmatine amidinohydrolase (rxn00858), EC 3.5.3.11
   H2O + Agmatine -> Urea + Putrescine  (cytosol)
   Genes: peg.2040

16. L-Arginine amidinohydrolase (rxn00394), EC 3.5.3.1
   H2O + L-Arginine -> Ornithine + Urea  (cytosol)
   Genes: peg.2040

Genes: peg.180, peg.181, peg.183, peg.2040, peg.182, peg.452, peg.2515, peg.2177, peg.2514, peg.1047, peg.115, peg.840, peg.1379, peg.1636